Pathway: Porphyrin metabolism - Salmonella enterica subsp. enterica serovar Cubana
KEGG pathway seec00860
Organism: Salmonella enterica subsp. enterica serovar Cubana (Prokaryotes > Bacteria > Enterobacteria > Salmonella)
Genes are placed on KEGG's reference pathway by orthology. The organism may not use every step.
Class: Metabolism > Metabolism of cofactors and vitamins

Porphyrins are a group of chemical compounds with the backbone ring structure consisting of four linked pyrrole units. Metal complexes of porphyrins, as well as those of corrinoids with the one-carbon shorter ring structure, play important biological roles. They include iron-containing heme, magnesium-containing chlorophyll, nickel-containing coenzyme F430 and cobalt-containing cobamide (such as vitamin B12 coenzyme) as shown in this map.

## Heme biosynthesis, plants and bacteria, glutamate => heme (module M00121, complete in this genome)
1. L-Glutamate => L-Glutamyl-tRNA(Glu). tRNA(Glu) + L-Glutamate + ATP <=> L-Glutamyl-tRNA(Glu) + Diphosphate + AMP (R05578, EC 6.1.1.17). Catalysed by glutamyl-tRNA synthetase: gltX (CFSAN002050_19015).
2. L-Glutamyl-tRNA(Glu) => (S)-4-Amino-5-oxopentanoate. L-Glutamyl-tRNA(Glu) + NADPH + H+ <=> (S)-4-Amino-5-oxopentanoate + tRNA(Glu) + NADP+ (R04109, EC 1.2.1.70). Catalysed by glutamyl-tRNA reductase: hemA (CFSAN002050_15355).
3. (S)-4-Amino-5-oxopentanoate => 5-Aminolevulinate. 5-Aminolevulinate <=> (S)-4-Amino-5-oxopentanoate (R02272, EC 5.4.3.8). Catalysed by glutamate-1-semialdehyde 2,1-aminomutase: CFSAN002050_07545.
4. 5-Aminolevulinate => Porphobilinogen. 2 5-Aminolevulinate <=> Porphobilinogen + 2 H2O (R00036, EC 4.2.1.24). Catalysed by porphobilinogen synthase: CFSAN002050_08450.
5. Porphobilinogen => Hydroxymethylbilane. 4 Porphobilinogen + H2O <=> Hydroxymethylbilane + 4 Ammonia (R00084, EC 2.5.1.61). Catalysed by hydroxymethylbilane synthase: hemC (CFSAN002050_02575).
6. Hydroxymethylbilane => Uroporphyrinogen III. Hydroxymethylbilane <=> Uroporphyrinogen III + H2O (R03165, EC 4.2.1.75). Catalysed by uroporphyrinogen-III synthase: hemD (CFSAN002050_02570).
7. Uroporphyrinogen III => Coproporphyrinogen III. Uroporphyrinogen III <=> Coproporphyrinogen III + 4 CO2 (R03197, EC 4.1.1.37). Catalysed by uroporphyrinogen decarboxylase: hemE (CFSAN002050_03650).
8. Coproporphyrinogen III => Protoporphyrinogen IX. Coproporphyrinogen III + Oxygen <=> Protoporphyrinogen IX + 2 CO2 + 2 H2O (R03220, EC 1.3.3.3). Catalysed by coproporphyrinogen III oxidase: CFSAN002050_19205. Alternatively: Coproporphyrinogen III + 2 S-Adenosyl-L-methionine <=> Protoporphyrinogen IX + 2 CO2 + 2 L-Methionine + 2 5'-Deoxyadenosine (R06895, EC 1.3.98.3). Catalysed by oxygen-independent coproporphyrinogen III oxidase: CFSAN002050_02895, CFSAN002050_02930.
9. Protoporphyrinogen IX => Protoporphyrin. Protoporphyrinogen IX + 3 Quinone <=> Protoporphyrin + 3 Hydroquinone (R09489, EC 1.3.5.3). Catalysed by menaquinone-dependent protoporphyrinogen oxidase: hemG (CFSAN002050_02815).
10. Protoporphyrin => Heme. Protoporphyrin + Fe2+ <=> Heme + 2 H+ (R00310, EC 4.98.1.1). Catalysed by protoporphyrin/coproporphyrin ferrochelatase: CFSAN002050_09050.

## Cobalamin biosynthesis, cobyrinate a,c-diamide => cobalamin (module M00122, complete in this genome)
1. Cob(II)yrinate a,c diamide => Adenosyl cobyrinate a,c diamide. 2 ATP + 2 Cob(II)yrinate a,c diamide + [Reduced NADPH---hemoprotein reductase] <=> 2 Triphosphate + 2 Adenosyl cobyrinate a,c diamide + [Oxidized NADPH---hemoprotein reductase] (R12184, EC 2.5.1.17). Catalysed by cob(I)alamin adenosyltransferase: CFSAN002050_15060.
2. Adenosyl cobyrinate a,c diamide => Adenosyl cobyrinate hexaamide. Adenosyl cobyrinate a,c diamide + 4 L-Glutamine + 4 ATP + 4 H2O <=> Adenosyl cobyrinate hexaamide + 4 L-Glutamate + 4 Orthophosphate + 4 ADP (R05225, EC 6.3.5.10). Catalysed by adenosylcobyric acid synthase: CFSAN002050_17055.
3. Adenosyl cobyrinate hexaamide => Adenosyl cobinamide. ATP + Adenosyl cobyrinate hexaamide + (R)-1-Aminopropan-2-ol <=> ADP + Orthophosphate + Adenosyl cobinamide (R07302, EC 6.3.1.10). Catalysed by adenosylcobinamide-phosphate synthase: CFSAN002050_17130.
4. Adenosyl cobinamide => Adenosyl cobinamide phosphate. Adenosyl cobinamide + ATP <=> Adenosyl cobinamide phosphate + ADP (R05221, EC 2.7.1.156). Catalysed by adenosylcobinamide kinase / adenosylcobinamide-phosphate guanylyltransferase: cobU (CFSAN002050_17050). Alternatively: Adenosyl cobinamide + GTP <=> Adenosyl cobinamide phosphate + GDP (R06558, EC 2.7.1.156). Catalysed by adenosylcobinamide kinase / adenosylcobinamide-phosphate guanylyltransferase: cobU.
* Alternative to steps 3-4: Adenosyl cobyrinate hexaamide => Adenosyl cobinamide phosphate. Adenosyl cobyrinate hexaamide + D-1-Aminopropan-2-ol O-phosphate + ATP <=> Adenosyl cobinamide phosphate + ADP + Orthophosphate (R06529, EC 6.3.1.10). Catalysed by adenosylcobinamide-phosphate synthase: CFSAN002050_17130.
5. Adenosyl cobinamide phosphate => Adenosine-GDP-cobinamide. Adenosyl cobinamide phosphate + GTP <=> Adenosine-GDP-cobinamide + Diphosphate (R05222, EC 2.7.7.62). Catalysed by adenosylcobinamide kinase / adenosylcobinamide-phosphate guanylyltransferase: cobU.
6. New starting compound: Dimethylbenzimidazole => N1-(5-Phospho-alpha-D-ribosyl)-5,6-dimethylbenzimidazole. Nicotinate D-ribonucleotide + Dimethylbenzimidazole <=> Nicotinate + N1-(5-Phospho-alpha-D-ribosyl)-5,6-dimethylbenzimidazole + H+ (R04148, EC 2.4.2.21). Catalysed by nicotinate-nucleotide--dimethylbenzimidazole phosphoribosyltransferase: cobT (CFSAN002050_17040).
7. N1-(5-Phospho-alpha-D-ribosyl)-5,6-dimethylbenzimidazole => alpha-Ribazole. N1-(5-Phospho-alpha-D-ribosyl)-5,6-dimethylbenzimidazole + H2O <=> alpha-Ribazole + Orthophosphate (R04594, EC 3.1.3.73). Catalysed by alpha-ribazole phosphatase: CFSAN002050_09830.
8. Adenosine-GDP-cobinamide + alpha-Ribazole => Cobamide coenzyme. Cobamide coenzyme + GMP <=> Adenosine-GDP-cobinamide + alpha-Ribazole (R05223, EC 2.7.8.26). Catalysed by adenosylcobinamide-GDP ribazoletransferase: cobS (CFSAN002050_17045).

## Siroheme biosynthesis, glutamyl-tRNA => siroheme (module M00846, complete in this genome)
1. L-Glutamyl-tRNA(Glu) => (S)-4-Amino-5-oxopentanoate. Reaction R04109 (hemA), as in step 2 of module M00121.
2. (S)-4-Amino-5-oxopentanoate => 5-Aminolevulinate. Reaction R02272 (CFSAN002050_07545), as in step 3 of module M00121.
3. 5-Aminolevulinate => Porphobilinogen. Reaction R00036 (CFSAN002050_08450), as in step 4 of module M00121.
4. Porphobilinogen => Hydroxymethylbilane. Reaction R00084 (hemC), as in step 5 of module M00121.
5. Hydroxymethylbilane => Uroporphyrinogen III. Reaction R03165 (hemD), as in step 6 of module M00121.
6. Uroporphyrinogen III => Precorrin 2. 2 S-Adenosyl-L-methionine + Uroporphyrinogen III <=> 2 S-Adenosyl-L-homocysteine + Precorrin 2 (R03194, EC 2.1.1.107). Catalysed by uroporphyrin-III C-methyltransferase / precorrin-2 dehydrogenase / sirohydrochlorin ferrochelatase: cysG (CFSAN002050_24350); uroporphyrin-III C-methyltransferase: CFSAN002050_02565.
7. Precorrin 2 => Sirohydrochlorin. Precorrin 2 + NAD+ <=> Sirohydrochlorin + NADH + H+ (R03947, EC 1.3.1.76). Catalysed by uroporphyrin-III C-methyltransferase / precorrin-2 dehydrogenase / sirohydrochlorin ferrochelatase: cysG.
8. Sirohydrochlorin => Siroheme. Siroheme + 2 H+ <=> Fe2+ + Sirohydrochlorin (R02864, EC 4.99.1.4). Catalysed by uroporphyrin-III C-methyltransferase / precorrin-2 dehydrogenase / sirohydrochlorin ferrochelatase: cysG.

## Cobalamin biosynthesis, anaerobic, uroporphyrinogen III => sirohydrochlorin => cobyrinate a,c-diamide (module M00924, partly present)
1. Uroporphyrinogen III => Precorrin 2. Reaction R03194 (cysG, CFSAN002050_02565), as in step 6 of module M00846.
2. Precorrin 2 => Sirohydrochlorin. Reaction R03947 (cysG), as in step 7 of module M00846.
3. Sirohydrochlorin => Cobalt-sirohydrochlorin. Sirohydrochlorin + Cobalt ion <=> Cobalt-sirohydrochlorin + 2 H+ (R05807, EC 4.99.1.3). Catalysed by sirohydrochlorin cobaltochelatase: CFSAN002050_17085.
4. Cobalt-sirohydrochlorin => Cobalt-factor III. Cobalt-sirohydrochlorin + S-Adenosyl-L-methionine <=> Cobalt-factor III + S-Adenosyl-L-homocysteine (R05808, EC 2.1.1.151). Catalysed by precorrin-2/cobalt-factor-2 C20-methyltransferase: CFSAN002050_17080.
5. Cobalt-factor III => Cobalt-precorrin 4. S-Adenosyl-L-methionine + Cobalt-factor III + Reduced acceptor <=> S-Adenosyl-L-homocysteine + Cobalt-precorrin 4 + Acceptor (R11580, EC 2.1.1.272). Catalysed by precorrin-3B C17-methyltransferase / cobalt-factor III methyltransferase: cbiH (CFSAN002050_17095).
6. Cobalt-precorrin 4 => Cobalt-precorrin 5A. Cobalt-precorrin 4 + S-Adenosyl-L-methionine <=> Cobalt-precorrin 5A + S-Adenosyl-L-homocysteine (R05810, EC 2.1.1.271). Catalysed by precorrin-4/cobalt-precorrin-4 C11-methyltransferase: cbiF (CFSAN002050_17105).
7. Cobalt-precorrin 5A => Cobalt-precorrin 5B. Cobalt-precorrin 5A + H2O <=> Cobalt-precorrin 5B + Acetaldehyde (R07772, EC 3.7.1.12). Catalysed by cobalt-precorrin 5A hydrolase: CFSAN002050_17100.
8. Cobalt-precorrin 5B => Cobalt-precorrin 6. Cobalt-precorrin 5B + S-Adenosyl-L-methionine <=> Cobalt-precorrin 6 + S-Adenosyl-L-homocysteine (R07773, EC 2.1.1.195). Catalysed by cobalt-precorrin-5B (C1)-methyltransferase: cbiD (CFSAN002050_17120).
9. Cobalt-precorrin 6 => Cobalt-dihydro-precorrin 6. Cobalt-precorrin 6 + NADH + H+ <=> Cobalt-dihydro-precorrin 6 + NAD+ (R05812, EC 1.3.1.106). Catalysed by precorrin-6A/cobalt-precorrin-6A reductase: CFSAN002050_17090.
10. Cobalt-dihydro-precorrin 6 => Cobalt-precorrin 7. Cobalt-dihydro-precorrin 6 + S-Adenosyl-L-methionine <=> Cobalt-precorrin 7 + S-Adenosyl-L-homocysteine + CO2 (R07774, EC 2.1.1.196). Catalysed by cobalt-precorrin-6B (C15)-methyltransferase: CFSAN002050_17110.
11. Cobalt-precorrin 7 => Cobalt-precorrin 8. Cobalt-precorrin 7 + S-Adenosyl-L-methionine <=> Cobalt-precorrin 8 + S-Adenosyl-L-homocysteine (R07775, EC 2.1.1.289). Catalysed by cobalt-precorrin-7 (C5)-methyltransferase: CFSAN002050_17115.
12. Cobalt-precorrin 8 <=> Cobyrinate (R05814, EC 5.4.99.60). Catalysed by precorrin-8X/cobalt-precorrin-8 methylmutase: cbiC (CFSAN002050_17125).
13. Cobyrinate => Cob(II)yrinate a,c diamide. Cobyrinate + 2 L-Glutamine + 2 ATP + 2 H2O <=> Cob(II)yrinate a,c diamide + 2 L-Glutamate + 2 ADP + 2 Orthophosphate (R05815, EC 6.3.5.11). Catalysed by cobyrinic acid a,c-diamide synthase: CFSAN002050_17135.

## Cobalamin biosynthesis, aerobic, uroporphyrinogen III => precorrin 2 => cobyrinate a,c-diamide (module M00925, partly present)
1. Uroporphyrinogen III => Precorrin 2. Reaction R03194 (cysG, CFSAN002050_02565), as in step 6 of module M00846.
2. Precorrin 2 => Precorrin 3A. S-Adenosyl-L-methionine + Precorrin 2 <=> S-Adenosyl-L-homocysteine + Precorrin 3A + H+ (R03948, EC 2.1.1.130). Catalysed by precorrin-2/cobalt-factor-2 C20-methyltransferase: CFSAN002050_17080.
3. Precorrin 3A => Precorrin 3B. Reaction R05217. No gene is listed for this step.
4. Precorrin 3B => Precorrin 4. S-Adenosyl-L-methionine + Precorrin 3B <=> S-Adenosyl-L-homocysteine + Precorrin 4 (R05180, EC 2.1.1.131). Catalysed by precorrin-3B C17-methyltransferase / cobalt-factor III methyltransferase: cbiH.
5. Precorrin 4 => Precorrin 5. S-Adenosyl-L-methionine + Precorrin 4 <=> S-Adenosyl-L-homocysteine + Precorrin 5 (R05181, EC 2.1.1.133). Catalysed by precorrin-4/cobalt-precorrin-4 C11-methyltransferase: cbiF.
6. Precorrin 5 => Precorrin 6X. Reaction R05219. No gene is listed for this step.
7. Precorrin 6X => Precorrin 6Y. Precorrin 6Y + NADP+ <=> Precorrin 6X + NADPH + H+ (R05150, EC 1.3.1.54). Catalysed by precorrin-6A/cobalt-precorrin-6A reductase: CFSAN002050_17090.
8. Precorrin 6Y => Precorrin 8X. Reaction R05149. No gene is listed for this step.
9. Precorrin 8X <=> Hydrogenobyrinate (R05177, EC 5.4.99.61). Catalysed by precorrin-8X/cobalt-precorrin-8 methylmutase: cbiC.
10. Hydrogenobyrinate => Hydrogenobyrinate a,c diamide. Hydrogenobyrinate + 2 L-Glutamine + 2 ATP + 2 H2O <=> Hydrogenobyrinate a,c diamide + 2 Orthophosphate + 2 L-Glutamate + 2 ADP (R05224, EC 6.3.5.9). Catalysed by cobyrinic acid a,c-diamide synthase: CFSAN002050_17135.
11. Hydrogenobyrinate a,c diamide => Cob(II)yrinate a,c diamide. Hydrogenobyrinate a,c diamide + Cobalt ion + ATP + H2O <=> Cob(II)yrinate a,c diamide + Orthophosphate + ADP + H+ (R05227, EC 6.6.1.2). Catalysed by cobaltochelatase CobS: CFSAN002050_00045.

## Further reactions
* Coproporphyrin III => Fe-coproporphyrin III. Fe-coproporphyrin III + 2 H+ <=> Coproporphyrin III + Fe2+ (R11329, EC 4.99.1.9). Catalysed by protoporphyrin/coproporphyrin ferrochelatase: CFSAN002050_09050.
* Cob(I)yrinate a,c diamide => Adenosyl cobyrinate a,c diamide. Cob(I)yrinate a,c diamide + ATP <=> Adenosyl cobyrinate a,c diamide + Triphosphate (R05220, EC 2.5.1.17). Catalysed by cob(I)alamin adenosyltransferase: CFSAN002050_15060.
* Uroporphyrinogen I => Coproporphyrinogen I. Uroporphyrinogen I <=> Coproporphyrinogen I + 4 CO2 (R04972, EC 4.1.1.37). Catalysed by uroporphyrinogen decarboxylase: hemE.
* Fe2+ => Fe3+. Oxygen + 4 Fe2+ + 4 H+ <=> 4 Fe3+ + 2 H2O (R00078, EC 1.16.3.1). Catalysed by bacterioferritin: CFSAN002050_24180.
* Heme => Heme O. Heme + H2O + trans,trans-Farnesyl diphosphate <=> Heme O + Diphosphate (R07411, EC 2.5.1.141). Catalysed by heme o synthase: CFSAN002050_08805.
* Cob(I)alamin => Cobamide coenzyme. ATP + Cob(I)alamin <=> Triphosphate + Cobamide coenzyme (R01492, EC 2.5.1.154, 2.5.1.17). Catalysed by ethanolamine utilization cobalamin adenosyltransferase: CFSAN002050_19285; cob(I)alamin adenosyltransferase: CFSAN002050_15060.
* L-Threonine => L-Threonine O-3-phosphate. L-Threonine + ATP <=> L-Threonine O-3-phosphate + ADP (R06531, EC 2.7.1.177). Catalysed by L-threonine kinase: CFSAN002050_17250.
* L-Threonine O-3-phosphate => D-1-Aminopropan-2-ol O-phosphate. L-Threonine O-3-phosphate <=> D-1-Aminopropan-2-ol O-phosphate + CO2 (R06530, EC 4.1.1.81). Catalysed by threonine-phosphate decarboxylase: CFSAN002050_09835.
* Cobinamide => Adenosyl cobinamide. ATP + Cobinamide <=> Triphosphate + Adenosyl cobinamide (R07268, EC 2.5.1.17). Catalysed by cob(I)alamin adenosyltransferase: CFSAN002050_15060.

## Compounds on the reference map, across all species
L-Glutamate; Heme; Glycine; L-Threonine; Cobamide coenzyme; 5-Aminolevulinate; Bilirubin; Biliverdin; Cytochrome c; Cob(II)alamin; Siroheme; Cob(I)alamin; Porphobilinogen; Aquacob(III)alamin; Hydroxymethylbilane; Uroporphyrinogen III; Protoporphyrinogen IX; Hemoglobin; Chlorophyllide; Protoporphyrin; Precorrin 2; Uroporphyrin III; 4,5-Dioxopentanoate; Cyanocobalamin; Protochlorophyllide; L-Glutamyl-tRNA(Glu); Transferrin[Fe(II)]2; Dimethylbenzimidazole; Transferrin[Fe(III)]2; (R)-1-Aminopropan-2-ol; Coproporphyrinogen III; Aminoimidazole ribotide; Magnesium protoporphyrin; (S)-4-Amino-5-oxopentanoate; D-1-Aminopropan-2-ol O-phosphate; Magnesium protoporphyrin monomethyl ester; N1-(5-Phospho-alpha-D-ribosyl)-5,6-dimethylbenzimidazole; Chlorophyll a; Chlorophyll b; Uroporphyrinogen I; Uroporphyrin I; Coproporphyrinogen I; Coproporphyrin I; Coproporphyrin III; Precorrin 3A; Cobyrinate; Cobinamide; alpha-Ribazole; Coenzyme F430; Sirohydrochlorin; Apoferritin; Apotransferrin; Oxyhemoglobin; Myoglobin; Cytochrome a; Catalase; Peroxidase; (3Z)-Phycocyanobilin; Bilirubin beta-diglucuronide; L-Urobilinogen; I-Urobilinogen; D-Urobilinogen; L-Urobilin; Urobilin; D-Urobilin; Pheophytin a; Bacteriopheophytin; (3Z)-Phycoerythrobilin; (3Z)-Phytochromobilin; Precorrin 6Y; Precorrin 6X; Hydrogenobyrinate; Precorrin 3B; Precorrin 4; Precorrin 8X; Precorrin 5; Hydrogenobyrinate a,c diamide; Cob(II)yrinate a,c diamide; Cob(I)yrinate a,c diamide; Adenosyl cobyrinate a,c diamide; Adenosyl cobyrinate hexaamide; Adenosyl cobinamide; Adenosyl cobinamide phosphate; Adenosine-GDP-cobinamide; Bacteriochlorophyll a; Bacteriochlorophyll b; Cobalt-sirohydrochlorin; Cobalt-precorrin 4; Cobalt-precorrin 6; Cobalt-dihydro-precorrin 6; Cobalt-precorrin 8; 15,16-Dihydrobiliverdin; 13(1)-Hydroxy-magnesium-protoporphyrin IX 13-monomethyl ester; 13(1)-Oxo-magnesium-protoporphyrin IX 13-monomethyl ester; Divinylprotochlorophyllide; Divinyl chlorophyllide a; Divinylchlorophyll a; Zn-Bacteriochlorophyll a; L-Threonine O-3-phosphate; Fe2+; Fe3+; Heme A; Heme O; Cobalt-precorrin 5A; Cobalt-precorrin 5B; Cobalt-precorrin 7; 7(1)-Hydroxychlorophyllide a; Chlorophyllide b; Cobalt-factor III; Pheophorbide a; Red chlorophyll catabolite; Pyropheophorbide a; Primary fluorescent chlorophyll catabolite; 7(1)-Hydroxychlorophyll a; 3-Vinylbacteriochlorophyllide a; 3-Hydroxyethylbacteriochlorophyllide a; 3-Hydroxyethylchlorophyllide a; Bacteriochlorophyllide a; Bacteriochlorophyllide b; 8-Ethyl-12-methyl-3-vinylbacteriochlorophyllide d; Bacteriochlorophyllide d; Bacteriochlorophyllide c; Bacteriochlorophyll d; Bacteriochlorophyll c; Ferritin; 5-Oxo-delta-bilirubin; Geranylgeranyl bacteriochlorophyllide a; Fe-coproporphyrin III; 8,12-Diethyl-3-vinylbacteriochlorophyllide d; 12-Ethyl-8-propyl-3-vinylbacteriochlorophyllide d; 12-Ethyl-8-isobutyl-3-vinylbacteriochlorophyllide d; 8-Ethyl-12-methylbacteriochlorophyllide d; 8,12-Diethylbacteriochlorophyllide d; 12-Ethyl-8-propylbacteriochlorophyllide d; 12-Ethyl-8-isobutylbacteriochlorophyllide d; Geranylgeranyl bacteriochlorophyllide b; Nickel-sirohydrochlorin; Nickel-sirohydrochlorin a,c-diamide; 15,17(3)-Seco-F430-17(3)-acid; Bacteriochlorophyllide e; Biliverdin-IX-delta; Biliverdin-IX-beta; 5-Hydroxybenzimidazole; 12,18-Didecarboxysiroheme; Dihydro-heme d1; Heme d1; 5-Methoxybenzimidazole; 5-Methoxy-6-methylbenzimidazole

## Modules complete in this genome
* Heme biosynthesis, plants and bacteria, glutamate => heme (M00121)
* Cobalamin biosynthesis, cobyrinate a,c-diamide => cobalamin (M00122)
* Siroheme biosynthesis, glutamyl-tRNA => siroheme (M00846)

## Related pathways
* Purine metabolism; Alanine, aspartate and glutamate metabolism; Glycine, serine and threonine metabolism; Riboflavin metabolism
